Lactobacillus salivarius strain LMG 14476 (Tjmoutinho/Lactobacillus): Phenylalanine metabolism
Organism: Ligilactobacillus salivarius
4 reactions and 4 genes.
The model file names no subsystems; reactions are grouped by the subsystem or pathway that their identifiers have in BiGG, VMH, KEGG or MetaCyc, so a group may be only a fragment of its pathway.

- H2O + H+ + 2-Phenylacetamide <=> NH3 + PACT in the cytosol. 2-phenylacetamide amidohydrolase (EC 3.5.1.4), encoded by 1624__SBML_DOT0SBML_DOT__peg_._2107.
- NAD + CoA + Acetaldehyde <=> NADH + Acetyl-CoA + H+ in the cytosol. acetaldehyde:NAD+ oxidoreductase (CoA-acetylating) (EC 1.2.1.10), encoded by 1624__SBML_DOT0SBML_DOT__peg_._2074.
- NAD + 4 H+ + (3S)-3-Hydroxyadipyl-CoA <=> NADH + 3-Oxoadipyl-CoA in the cytosol. (S)-3-hydroxyacyl-CoA:NAD+ oxidoreductase (EC 1.1.1.157, 1.1.1.35), encoded by 1624__SBML_DOT0SBML_DOT__peg_._62 or 1624__SBML_DOT0SBML_DOT__peg_._62.
- 2-Oxoglutarate + L-Phenylalanine <=> L-Glutamate + Phenylpyruvate in the cytosol. L-Phenylalanine:2-oxoglutarate aminotransferase (EC 2.6.1.1, 2.6.1.5, 2.6.1.57), encoded by 1624__SBML_DOT0SBML_DOT__peg_._825.